# Cardiolipin Biosynthesis CL(18:4(6Z,9Z,12Z,15Z)/18:2(9Z,12Z)/22:5(4Z,7Z,10Z,13Z,16Z)/18:1(9Z)) (SMP0298077)

Organism: Mus musculus
Category: Metabolite Pathway / Metabolic

## Summary
Cardiolipin (CL) is an important component of the inner mitochondrial membrane where it constitutes about 20% of the total lipid composition. It is essential for the optimal function of numerous enzymes that are involved in mitochondrial energy metabolism (Wikipedia). Cardiolipin biosynthesis occurs mainly in the mitochondria, but there also exists an alternative synthesis route for CDP-diacylglycerol that takes place in the endoplasmic reticulum. This second route may supplement this pathway. All membrane-localized enzymes are coloured dark green in the image. First, dihydroxyacetone phosphate (or glycerone phosphate) from glycolysis is used by the cytosolic enzyme glycerol-3-phosphate dehydrogenase [NAD(+)] to synthesize sn-glycerol 3-phosphate. Second, the mitochondrial outer membrane enzyme glycerol-3-phosphate acyltransferase esterifies an acyl-group to the sn-1 position of sn-glycerol 3-phosphate to form 1-acyl-sn-glycerol 3-phosphate (lysophosphatidic acid or LPA). Third, the enzyme 1-acyl-sn-glycerol-3-phosphate acyltransferase converts LPA into phosphatidic acid (PA or 1,2-diacyl-sn-glycerol 3-phosphate) by esterifying an acyl-group to the sn-2 position of the glycerol backbone. PA is then transferred to the inner mitochondrial membrane to continue cardiolipin synthesis. Fourth, magnesium-dependent phosphatidate cytidylyltransferase catalyzes the conversion of PA into CDP-diacylglycerol. Fifth, CDP-diacylglycerol--glycerol-3-phosphate 3-phosphatidyltransferase synthesizes phosphatidylglycerophosphate (PGP). Sixth, phosphatidylglycerophosphatase and protein-tyrosine phosphatase dephosphorylates PGP to form phosphatidylglycerol (PG). Last, cardiolipin synthase catalyzes the synthesis of cardiolipin by transferring a phosphatidyl group from a second CDP-diacylglycerol to PG. It requires a divalent metal cation cofactor.

## References
PMID 3027100, PMID 3755721, PMID 3015943, PMID 1721057, PMID 16682971, PMID 16141072